Organism: Homo sapiens

## Associated metabolites
PC(18:1(11Z)/TXB2); PC(18:1(12Z)-2OH(9,10)/14:0); PC(18:1(12Z)-2OH(9,10)/14:1(9Z)); PC(18:1(12Z)-2OH(9,10)/15:0); PC(18:1(12Z)-2OH(9,10)/16:0); PC(18:1(12Z)-2OH(9,10)/16:1(9Z)); PC(18:1(12Z)-2OH(9,10)/17:0); PC(18:1(12Z)-2OH(9,10)/18:0); PC(18:1(12Z)-2OH(9,10)/18:1(11Z)); PC(18:1(12Z)-2OH(9,10)/18:1(9Z)); PC(18:1(12Z)-2OH(9,10)/18:2(9Z,12Z)); PC(18:1(12Z)-2OH(9,10)/18:3(6Z,9Z,12Z)); PC(18:1(12Z)-2OH(9,10)/18:3(9Z,12Z,15Z)); PC(18:1(12Z)-2OH(9,10)/18:4(6Z,9Z,12Z,15Z)); PC(18:1(12Z)-2OH(9,10)/20:0); PC(18:1(12Z)-2OH(9,10)/20:1(11Z)); PC(18:1(12Z)-2OH(9,10)/20:2(11Z,14Z)); PC(18:1(12Z)-2OH(9,10)/20:3(5Z,8Z,11Z)); PC(18:1(12Z)-2OH(9,10)/20:3(8Z,11Z,14Z)); PC(18:1(12Z)-2OH(9,10)/20:4(5Z,8Z,11Z,14Z)); PC(18:1(12Z)-2OH(9,10)/20:4(8Z,11Z,14Z,17Z)); PC(18:1(12Z)-2OH(9,10)/20:5(5Z,8Z,11Z,14Z,17Z)); PC(18:1(12Z)-2OH(9,10)/22:0); PC(18:1(12Z)-2OH(9,10)/22:1(13Z)); PC(18:1(12Z)-2OH(9,10)/22:2(13Z,16Z)); PC(18:1(12Z)-2OH(9,10)/22:3(10Z,13Z,16Z)); PC(18:1(12Z)-2OH(9,10)/22:4(7Z,10Z,13Z,16Z)); PC(18:1(12Z)-2OH(9,10)/22:5(4Z,7Z,10Z,13Z,16Z)); PC(18:1(12Z)-2OH(9,10)/22:5(7Z,10Z,13Z,16Z,19Z)); PC(18:1(12Z)-2OH(9,10)/22:6(4Z,7Z,10Z,13Z,16Z,19Z)); PC(18:1(12Z)-2OH(9,10)/24:0); PC(18:1(12Z)-2OH(9,10)/24:1(15Z)); PC(18:1(12Z)-2OH(9,10)/2:0); PC(18:1(12Z)-2OH(9,10)/DiMe(11,3)); PC(18:1(12Z)-2OH(9,10)/DiMe(11,5)); PC(18:1(12Z)-2OH(9,10)/DiMe(13,5)); PC(18:1(12Z)-2OH(9,10)/DiMe(9,3)); PC(18:1(12Z)-2OH(9,10)/DiMe(9,5)); PC(18:1(12Z)-2OH(9,10)/P-16:0); PC(18:1(12Z)-2OH(9,10)/P-18:0); PC(18:1(12Z)-2OH(9,10)/P-18:1(11Z)); PC(18:1(12Z)-2OH(9,10)/P-18:1(9Z)); PC(18:1(12Z)-O(9S,10R)/14:0); PC(18:1(12Z)-O(9S,10R)/14:1(9Z)); PC(18:1(12Z)-O(9S,10R)/15:0); PC(18:1(12Z)-O(9S,10R)/16:0); PC(18:1(12Z)-O(9S,10R)/16:1(9Z)); PC(18:1(12Z)-O(9S,10R)/17:0); PC(18:1(12Z)-O(9S,10R)/18:0); PC(18:1(12Z)-O(9S,10R)/18:1(11Z)); PC(18:1(12Z)-O(9S,10R)/18:1(9Z)); PC(18:1(12Z)-O(9S,10R)/18:2(9Z,12Z)); PC(18:1(12Z)-O(9S,10R)/18:3(6Z,9Z,12Z)); PC(18:1(12Z)-O(9S,10R)/18:3(9Z,12Z,15Z)); PC(18:1(12Z)-O(9S,10R)/18:4(6Z,9Z,12Z,15Z)); PC(18:1(12Z)-O(9S,10R)/20:0); PC(18:1(12Z)-O(9S,10R)/20:1(11Z)); PC(18:1(12Z)-O(9S,10R)/20:2(11Z,14Z)); PC(18:1(12Z)-O(9S,10R)/20:3(5Z,8Z,11Z)); PC(18:1(12Z)-O(9S,10R)/20:3(8Z,11Z,14Z)); PC(18:1(12Z)-O(9S,10R)/20:4(5Z,8Z,11Z,14Z)); PC(18:1(12Z)-O(9S,10R)/20:4(8Z,11Z,14Z,17Z)); PC(18:1(12Z)-O(9S,10R)/20:5(5Z,8Z,11Z,14Z,17Z)); PC(18:1(12Z)-O(9S,10R)/22:0); PC(18:1(12Z)-O(9S,10R)/22:1(13Z)); PC(18:1(12Z)-O(9S,10R)/22:2(13Z,16Z)); PC(18:1(12Z)-O(9S,10R)/22:3(10Z,13Z,16Z)); PC(18:1(12Z)-O(9S,10R)/22:4(7Z,10Z,13Z,16Z)); PC(18:1(12Z)-O(9S,10R)/22:5(4Z,7Z,10Z,13Z,16Z)); PC(18:1(12Z)-O(9S,10R)/22:5(7Z,10Z,13Z,16Z,19Z)); PC(18:1(12Z)-O(9S,10R)/22:6(4Z,7Z,10Z,13Z,16Z,19Z)); PC(18:1(12Z)-O(9S,10R)/24:0); PC(18:1(12Z)-O(9S,10R)/24:1(15Z)); PC(18:1(12Z)-O(9S,10R)/2:0); PC(18:1(12Z)-O(9S,10R)/DiMe(11,3)); PC(18:1(12Z)-O(9S,10R)/DiMe(11,5)); PC(18:1(12Z)-O(9S,10R)/DiMe(13,5)); PC(18:1(12Z)-O(9S,10R)/DiMe(9,3)); PC(18:1(12Z)-O(9S,10R)/DiMe(9,5)); PC(18:1(12Z)-O(9S,10R)/P-16:0); PC(18:1(12Z)-O(9S,10R)/P-18:0); PC(18:1(12Z)-O(9S,10R)/P-18:1(11Z)); PC(18:1(12Z)-O(9S,10R)/P-18:1(9Z)); PC(18:1(6Z)/0:0); PC(18:1(9Z)-O(12,13)/14:0); PC(18:1(9Z)-O(12,13)/14:1(9Z)); PC(18:1(9Z)-O(12,13)/15:0); PC(18:1(9Z)-O(12,13)/16:0); PC(18:1(9Z)-O(12,13)/16:1(9Z)); PC(18:1(9Z)-O(12,13)/17:0); PC(18:1(9Z)-O(12,13)/18:0); PC(18:1(9Z)-O(12,13)/18:1(11Z)); PC(18:1(9Z)-O(12,13)/18:1(9Z)); PC(18:1(9Z)-O(12,13)/18:2(9Z,12Z)); PC(18:1(9Z)-O(12,13)/18:3(6Z,9Z,12Z)); PC(18:1(9Z)-O(12,13)/18:3(9Z,12Z,15Z)); PC(18:1(9Z)-O(12,13)/18:4(6Z,9Z,12Z,15Z)); PC(18:1(9Z)-O(12,13)/20:0); PC(18:1(9Z)-O(12,13)/20:1(11Z)); PC(18:1(9Z)-O(12,13)/20:2(11Z,14Z)); PC(18:1(9Z)-O(12,13)/20:3(5Z,8Z,11Z)); PC(18:1(9Z)-O(12,13)/20:3(8Z,11Z,14Z)); PC(18:1(9Z)-O(12,13)/20:4(5Z,8Z,11Z,14Z)); PC(18:1(9Z)-O(12,13)/20:4(8Z,11Z,14Z,17Z)); PC(18:1(9Z)-O(12,13)/20:5(5Z,8Z,11Z,14Z,17Z)); PC(18:1(9Z)-O(12,13)/22:0); PC(18:1(9Z)-O(12,13)/22:1(13Z)); PC(18:1(9Z)-O(12,13)/22:2(13Z,16Z)); PC(18:1(9Z)-O(12,13)/22:3(10Z,13Z,16Z)); PC(18:1(9Z)-O(12,13)/22:4(7Z,10Z,13Z,16Z)); PC(18:1(9Z)-O(12,13)/22:5(4Z,7Z,10Z,13Z,16Z)); PC(18:1(9Z)-O(12,13)/22:5(7Z,10Z,13Z,16Z,19Z)); PC(18:1(9Z)-O(12,13)/22:6(4Z,7Z,10Z,13Z,16Z,19Z)); PC(18:1(9Z)-O(12,13)/24:0); PC(18:1(9Z)-O(12,13)/24:1(15Z)); PC(18:1(9Z)-O(12,13)/2:0); PC(18:1(9Z)-O(12,13)/DiMe(11,3)); PC(18:1(9Z)-O(12,13)/DiMe(11,5)); PC(18:1(9Z)-O(12,13)/DiMe(13,5)); PC(18:1(9Z)-O(12,13)/DiMe(9,3)); PC(18:1(9Z)-O(12,13)/DiMe(9,5)); PC(18:1(9Z)-O(12,13)/P-16:0); PC(18:1(9Z)-O(12,13)/P-18:0); PC(18:1(9Z)-O(12,13)/P-18:1(11Z)); PC(18:1(9Z)-O(12,13)/P-18:1(9Z)); PC(18:1(9Z)/17:0); PC(18:1(9Z)/18:1(12Z)-2OH(9,10)); PC(18:1(9Z)/18:1(12Z)-O(9S,10R)); PC(18:1(9Z)/18:1(9Z)-O(12,13)); PC(18:1(9Z)/18:2(10E,12Z)+=O(9)); PC(18:1(9Z)/18:2(6Z,9Z)); PC(18:1(9Z)/18:2(9Z,11E)+=O(13)); PC(18:1(9Z)/18:3(10,12,15)-OH(9)); PC(18:1(9Z)/18:3(9,11,15)-OH(13)); PC(18:1(9Z)/20:3(5Z,11Z,14Z)-O(8,9)); PC(18:1(9Z)/20:3(5Z,8Z,11Z)-O(14R,15S)); PC(18:1(9Z)/20:3(5Z,8Z,14Z)-O(11S,12R)); PC(18:1(9Z)/20:3(6,8,11)-OH(5)); PC(18:1(9Z)/20:3(8Z,11Z,14Z)-2OH(5,6)); PC(18:1(9Z)/20:3(8Z,11Z,14Z)-O(5,6)); PC(18:1(9Z)/20:4(5E,8Z,12Z,14Z)-OH(11R)); PC(18:1(9Z)/20:4(5Z,7E,11Z,14Z)-OH(9)); PC(18:1(9Z)/20:4(5Z,8Z,10E,14Z)-OH(12S)); PC(18:1(9Z)/20:4(5Z,8Z,11Z,13E)+=O(15)); PC(18:1(9Z)/20:4(5Z,8Z,11Z,13E)-OH(15S)); PC(18:1(9Z)/20:4(5Z,8Z,11Z,14Z)-OH(16R)); PC(18:1(9Z)/20:4(5Z,8Z,11Z,14Z)-OH(17)); PC(18:1(9Z)/20:4(5Z,8Z,11Z,14Z)-OH(18R)); PC(18:1(9Z)/20:4(5Z,8Z,11Z,14Z)-OH(19S)); PC(18:1(9Z)/20:4(5Z,8Z,11Z,14Z)-OH(20)); PC(18:1(9Z)/20:4(6E,8Z,11Z,13E)-2OH(5S,15S)); PC(18:1(9Z)/20:4(6E,8Z,11Z,14Z)+=O(5)); PC(18:1(9Z)/20:4(6E,8Z,11Z,14Z)-OH(5S)); PC(18:1(9Z)/20:4(6Z,8E,10E,14Z)-2OH(5S,12R)); PC(18:1(9Z)/20:4(7E,9E,11Z,13E)-3OH(5S,6R,15S)); PC(18:1(9Z)/20:4(8Z,11Z,14Z,17Z)-2OH(5S,6R)); PC(18:1(9Z)/20:5(5Z,8Z,10E,14Z,17Z)-OH(12)); PC(18:1(9Z)/20:5(5Z,8Z,11Z,14Z,16E)-OH(18)); PC(18:1(9Z)/20:5(5Z,8Z,11Z,14Z,16E)-OH(18R)); PC(18:1(9Z)/20:5(6E,8Z,11Z,14Z,17Z)-OH(5)); PC(18:1(9Z)/20:5(7Z,9Z,11E,13E,17Z)-3OH(5,6,15)); PC(18:1(9Z)/22:5(4Z,7Z,10Z,13Z,19Z)-O(16,17)); PC(18:1(9Z)/22:6(4Z,7Z,10Z,12E,16Z,19Z)-OH(14)); PC(18:1(9Z)/22:6(4Z,7Z,10Z,13E,15E,19Z)-OH(17)); PC(18:1(9Z)/22:6(4Z,7Z,11E,13Z,15E,19Z)-2OH(10S,17)); PC(18:1(9Z)/22:6(4Z,8Z,10Z,13Z,16Z,19Z)-OH(7)); PC(18:1(9Z)/22:6(5Z,7Z,10Z,13Z,16Z,19Z)-OH(4)); PC(18:1(9Z)/22:6(5Z,8E,10Z,13Z,15E,19Z)-2OH(7S, 17S)); PC(18:1(9Z)/5-iso PGF2VI); PC(18:1(9Z)/6 keto-PGF1alpha); PC(18:1(9Z)/LTE4); PC(18:1(9Z)/PGD1); PC(18:1(9Z)/PGD2); PC(18:1(9Z)/PGE1); PC(18:1(9Z)/PGE2); PC(18:1(9Z)/PGF1alpha); PC(18:1(9Z)/PGF2alpha); PC(18:1(9Z)/PGJ2); PC(18:1(9Z)/TXB2); PC(18:2(10E,12Z)+=O(9)/14:0); PC(18:2(10E,12Z)+=O(9)/14:1(9Z)); PC(18:2(10E,12Z)+=O(9)/15:0); PC(18:2(10E,12Z)+=O(9)/16:0); PC(18:2(10E,12Z)+=O(9)/16:1(9Z)); PC(18:2(10E,12Z)+=O(9)/17:0); PC(18:2(10E,12Z)+=O(9)/18:0); PC(18:2(10E,12Z)+=O(9)/18:1(11Z)); PC(18:2(10E,12Z)+=O(9)/18:1(9Z)); PC(18:2(10E,12Z)+=O(9)/18:2(9Z,12Z)); PC(18:2(10E,12Z)+=O(9)/18:3(6Z,9Z,12Z)); PC(18:2(10E,12Z)+=O(9)/18:3(9Z,12Z,15Z)); PC(18:2(10E,12Z)+=O(9)/18:4(6Z,9Z,12Z,15Z)); PC(18:2(10E,12Z)+=O(9)/20:0); PC(18:2(10E,12Z)+=O(9)/20:1(11Z)); PC(18:2(10E,12Z)+=O(9)/20:2(11Z,14Z)); PC(18:2(10E,12Z)+=O(9)/20:3(5Z,8Z,11Z)); PC(18:2(10E,12Z)+=O(9)/20:3(8Z,11Z,14Z)); PC(18:2(10E,12Z)+=O(9)/20:4(5Z,8Z,11Z,14Z)); PC(18:2(10E,12Z)+=O(9)/20:4(8Z,11Z,14Z,17Z)); PC(18:2(10E,12Z)+=O(9)/20:5(5Z,8Z,11Z,14Z,17Z)); PC(18:2(10E,12Z)+=O(9)/22:0); PC(18:2(10E,12Z)+=O(9)/22:1(13Z)); PC(18:2(10E,12Z)+=O(9)/22:2(13Z,16Z)); PC(18:2(10E,12Z)+=O(9)/22:3(10Z,13Z,16Z)); PC(18:2(10E,12Z)+=O(9)/22:4(7Z,10Z,13Z,16Z)); PC(18:2(10E,12Z)+=O(9)/22:5(4Z,7Z,10Z,13Z,16Z)); PC(18:2(10E,12Z)+=O(9)/22:5(7Z,10Z,13Z,16Z,19Z)); PC(18:2(10E,12Z)+=O(9)/22:6(4Z,7Z,10Z,13Z,16Z,19Z)); PC(18:2(10E,12Z)+=O(9)/24:0); PC(18:2(10E,12Z)+=O(9)/24:1(15Z)); PC(18:2(10E,12Z)+=O(9)/2:0); PC(18:2(10E,12Z)+=O(9)/DiMe(11,3)); PC(18:2(10E,12Z)+=O(9)/DiMe(11,5)); PC(18:2(10E,12Z)+=O(9)/DiMe(13,5)); PC(18:2(10E,12Z)+=O(9)/DiMe(9,3)); PC(18:2(10E,12Z)+=O(9)/DiMe(9,5)); PC(18:2(10E,12Z)+=O(9)/P-16:0); PC(18:2(10E,12Z)+=O(9)/P-18:0); PC(18:2(10E,12Z)+=O(9)/P-18:1(11Z)); PC(18:2(10E,12Z)+=O(9)/P-18:1(9Z)); PC(18:2(9Z,11E)+=O(13)/14:0); PC(18:2(9Z,11E)+=O(13)/14:1(9Z)); PC(18:2(9Z,11E)+=O(13)/15:0); PC(18:2(9Z,11E)+=O(13)/16:0); PC(18:2(9Z,11E)+=O(13)/16:1(9Z)); PC(18:2(9Z,11E)+=O(13)/17:0); PC(18:2(9Z,11E)+=O(13)/18:0); PC(18:2(9Z,11E)+=O(13)/18:1(11Z)); PC(18:2(9Z,11E)+=O(13)/18:1(9Z)); PC(18:2(9Z,11E)+=O(13)/18:2(9Z,12Z)); PC(18:2(9Z,11E)+=O(13)/18:3(6Z,9Z,12Z)); PC(18:2(9Z,11E)+=O(13)/18:3(9Z,12Z,15Z)); PC(18:2(9Z,11E)+=O(13)/18:4(6Z,9Z,12Z,15Z)); PC(18:2(9Z,11E)+=O(13)/20:0); PC(18:2(9Z,11E)+=O(13)/20:1(11Z)); PC(18:2(9Z,11E)+=O(13)/20:2(11Z,14Z)); PC(18:2(9Z,11E)+=O(13)/20:3(5Z,8Z,11Z)); PC(18:2(9Z,11E)+=O(13)/20:3(8Z,11Z,14Z)); PC(18:2(9Z,11E)+=O(13)/20:4(5Z,8Z,11Z,14Z)); PC(18:2(9Z,11E)+=O(13)/20:4(8Z,11Z,14Z,17Z)); PC(18:2(9Z,11E)+=O(13)/20:5(5Z,8Z,11Z,14Z,17Z)); PC(18:2(9Z,11E)+=O(13)/22:0); PC(18:2(9Z,11E)+=O(13)/22:1(13Z)); PC(18:2(9Z,11E)+=O(13)/22:2(13Z,16Z)); PC(18:2(9Z,11E)+=O(13)/22:3(10Z,13Z,16Z)); PC(18:2(9Z,11E)+=O(13)/22:4(7Z,10Z,13Z,16Z)); PC(18:2(9Z,11E)+=O(13)/22:5(4Z,7Z,10Z,13Z,16Z)); PC(18:2(9Z,11E)+=O(13)/22:5(7Z,10Z,13Z,16Z,19Z)); PC(18:2(9Z,11E)+=O(13)/22:6(4Z,7Z,10Z,13Z,16Z,19Z)); PC(18:2(9Z,11E)+=O(13)/24:0); PC(18:2(9Z,11E)+=O(13)/24:1(15Z)); PC(18:2(9Z,11E)+=O(13)/2:0); PC(18:2(9Z,11E)+=O(13)/DiMe(11,3)); PC(18:2(9Z,11E)+=O(13)/DiMe(11,5)); PC(18:2(9Z,11E)+=O(13)/DiMe(13,5)); PC(18:2(9Z,11E)+=O(13)/DiMe(9,3)); PC(18:2(9Z,11E)+=O(13)/DiMe(9,5)); PC(18:2(9Z,11E)+=O(13)/P-16:0); PC(18:2(9Z,11E)+=O(13)/P-18:0); PC(18:2(9Z,11E)+=O(13)/P-18:1(11Z)); PC(18:2(9Z,11E)+=O(13)/P-18:1(9Z)); PC(18:2(9Z,12Z)/17:0); PC(18:2(9Z,12Z)/18:1(12Z)-2OH(9,10)); PC(18:2(9Z,12Z)/18:1(12Z)-O(9S,10R)); PC(18:2(9Z,12Z)/18:1(9Z)-O(12,13)); PC(18:2(9Z,12Z)/18:2(10E,12Z)+=O(9)); PC(18:2(9Z,12Z)/18:2(9Z,11E)+=O(13)); PC(18:2(9Z,12Z)/18:3(10,12,15)-OH(9)); PC(18:2(9Z,12Z)/18:3(9,11,15)-OH(13)); PC(18:2(9Z,12Z)/19:0); PC(18:2(9Z,12Z)/20:3(5Z,11Z,14Z)-O(8,9)); PC(18:2(9Z,12Z)/20:3(5Z,8Z,11Z)-O(14R,15S)); PC(18:2(9Z,12Z)/20:3(5Z,8Z,14Z)-O(11S,12R)); PC(18:2(9Z,12Z)/20:3(6,8,11)-OH(5)); PC(18:2(9Z,12Z)/20:3(8Z,11Z,14Z)-2OH(5,6)); PC(18:2(9Z,12Z)/20:3(8Z,11Z,14Z)-O(5,6)); PC(18:2(9Z,12Z)/20:4(5E,8Z,12Z,14Z)-OH(11R)); PC(18:2(9Z,12Z)/20:4(5Z,7E,11Z,14Z)-OH(9)); PC(18:2(9Z,12Z)/20:4(5Z,8Z,10E,14Z)-OH(12S)); PC(18:2(9Z,12Z)/20:4(5Z,8Z,11Z,13E)+=O(15)); PC(18:2(9Z,12Z)/20:4(5Z,8Z,11Z,13E)-OH(15S)); PC(18:2(9Z,12Z)/20:4(5Z,8Z,11Z,14Z)-OH(16R)); PC(18:2(9Z,12Z)/20:4(5Z,8Z,11Z,14Z)-OH(17)); PC(18:2(9Z,12Z)/20:4(5Z,8Z,11Z,14Z)-OH(18R)); PC(18:2(9Z,12Z)/20:4(5Z,8Z,11Z,14Z)-OH(19S)); PC(18:2(9Z,12Z)/20:4(5Z,8Z,11Z,14Z)-OH(20)); PC(18:2(9Z,12Z)/20:4(6E,8Z,11Z,13E)-2OH(5S,15S)); PC(18:2(9Z,12Z)/20:4(6E,8Z,11Z,14Z)+=O(5)); PC(18:2(9Z,12Z)/20:4(6E,8Z,11Z,14Z)-OH(5S)); PC(18:2(9Z,12Z)/20:4(6Z,8E,10E,14Z)-2OH(5S,12R)); PC(18:2(9Z,12Z)/20:4(7E,9E,11Z,13E)-3OH(5S,6R,15S)); PC(18:2(9Z,12Z)/20:4(8Z,11Z,14Z,17Z)-2OH(5S,6R)); PC(18:2(9Z,12Z)/20:5(5Z,8Z,10E,14Z,17Z)-OH(12)); PC(18:2(9Z,12Z)/20:5(5Z,8Z,11Z,14Z,16E)-OH(18)); PC(18:2(9Z,12Z)/20:5(5Z,8Z,11Z,14Z,16E)-OH(18R)); PC(18:2(9Z,12Z)/20:5(6E,8Z,11Z,14Z,17Z)-OH(5)); PC(18:2(9Z,12Z)/20:5(7Z,9Z,11E,13E,17Z)-3OH(5,6,15)); PC(18:2(9Z,12Z)/22:5(4Z,7Z,10Z,13Z,19Z)-O(16,17)); PC(18:2(9Z,12Z)/22:6(4Z,7Z,10Z,12E,16Z,19Z)-OH(14)); PC(18:2(9Z,12Z)/22:6(4Z,7Z,10Z,13E,15E,19Z)-OH(17)); PC(18:2(9Z,12Z)/22:6(4Z,7Z,11E,13Z,15E,19Z)-2OH(10S,17)); PC(18:2(9Z,12Z)/22:6(4Z,8Z,10Z,13Z,16Z,19Z)-OH(7)); PC(18:2(9Z,12Z)/22:6(5Z,7Z,10Z,13Z,16Z,19Z)-OH(4)); PC(18:2(9Z,12Z)/22:6(5Z,8E,10Z,13Z,15E,19Z)-2OH(7S, 17S)); PC(18:2(9Z,12Z)/5-iso PGF2VI); PC(18:2(9Z,12Z)/6 keto-PGF1alpha); PC(18:2(9Z,12Z)/LTE4); PC(18:2(9Z,12Z)/PGD1); PC(18:2(9Z,12Z)/PGD2); PC(18:2(9Z,12Z)/PGE1); PC(18:2(9Z,12Z)/PGE2); PC(18:2(9Z,12Z)/PGF1alpha); PC(18:2(9Z,12Z)/PGJ2); PC(18:2(9Z,12Z)/TXB2); PC(18:3(10,12,15)-OH(9)/14:0); PC(18:3(10,12,15)-OH(9)/14:1(9Z)); PC(18:3(10,12,15)-OH(9)/15:0); PC(18:3(10,12,15)-OH(9)/16:0); PC(18:3(10,12,15)-OH(9)/16:1(9Z)); PC(18:3(10,12,15)-OH(9)/17:0); PC(18:3(10,12,15)-OH(9)/18:0); PC(18:3(10,12,15)-OH(9)/18:1(11Z)); PC(18:3(10,12,15)-OH(9)/18:1(9Z)); PC(18:3(10,12,15)-OH(9)/18:2(9Z,12Z)); PC(18:3(10,12,15)-OH(9)/18:3(6Z,9Z,12Z)); PC(18:3(10,12,15)-OH(9)/18:3(9Z,12Z,15Z)); PC(18:3(10,12,15)-OH(9)/18:4(6Z,9Z,12Z,15Z)); PC(18:3(10,12,15)-OH(9)/20:0); PC(18:3(10,12,15)-OH(9)/20:1(11Z)); PC(18:3(10,12,15)-OH(9)/20:2(11Z,14Z)); PC(18:3(10,12,15)-OH(9)/20:3(5Z,8Z,11Z)); PC(18:3(10,12,15)-OH(9)/20:3(8Z,11Z,14Z)); PC(18:3(10,12,15)-OH(9)/20:4(5Z,8Z,11Z,14Z)); PC(18:3(10,12,15)-OH(9)/20:4(8Z,11Z,14Z,17Z)); PC(18:3(10,12,15)-OH(9)/20:5(5Z,8Z,11Z,14Z,17Z)); PC(18:3(10,12,15)-OH(9)/22:0); PC(18:3(10,12,15)-OH(9)/22:1(13Z)); PC(18:3(10,12,15)-OH(9)/22:2(13Z,16Z)); PC(18:3(10,12,15)-OH(9)/22:3(10Z,13Z,16Z)); PC(18:3(10,12,15)-OH(9)/22:4(7Z,10Z,13Z,16Z)); PC(18:3(10,12,15)-OH(9)/22:5(4Z,7Z,10Z,13Z,16Z)); PC(18:3(10,12,15)-OH(9)/22:5(7Z,10Z,13Z,16Z,19Z)); PC(18:3(10,12,15)-OH(9)/22:6(4Z,7Z,10Z,13Z,16Z,19Z)); PC(18:3(10,12,15)-OH(9)/24:0); PC(18:3(10,12,15)-OH(9)/24:1(15Z)); PC(18:3(10,12,15)-OH(9)/2:0); PC(18:3(10,12,15)-OH(9)/DiMe(11,3)); PC(18:3(10,12,15)-OH(9)/DiMe(11,5)); PC(18:3(10,12,15)-OH(9)/DiMe(13,5)); PC(18:3(10,12,15)-OH(9)/DiMe(9,3)); PC(18:3(10,12,15)-OH(9)/DiMe(9,5)); PC(18:3(10,12,15)-OH(9)/P-16:0); PC(18:3(10,12,15)-OH(9)/P-18:0); PC(18:3(10,12,15)-OH(9)/P-18:1(11Z)); PC(18:3(10,12,15)-OH(9)/P-18:1(9Z)); PC(18:3(6Z,9Z,12Z)/18:1(12Z)-2OH(9,10)); PC(18:3(6Z,9Z,12Z)/18:1(12Z)-O(9S,10R)); PC(18:3(6Z,9Z,12Z)/18:1(9Z)-O(12,13)); PC(18:3(6Z,9Z,12Z)/18:2(10E,12Z)+=O(9)); PC(18:3(6Z,9Z,12Z)/18:2(9Z,11E)+=O(13)); PC(18:3(6Z,9Z,12Z)/18:3(10,12,15)-OH(9)); PC(18:3(6Z,9Z,12Z)/18:3(9,11,15)-OH(13)); PC(18:3(6Z,9Z,12Z)/20:3(5Z,11Z,14Z)-O(8,9)); PC(18:3(6Z,9Z,12Z)/20:3(5Z,8Z,11Z)-O(14R,15S)); PC(18:3(6Z,9Z,12Z)/20:3(5Z,8Z,14Z)-O(11S,12R)); PC(18:3(6Z,9Z,12Z)/20:3(6,8,11)-OH(5)); PC(18:3(6Z,9Z,12Z)/20:3(8Z,11Z,14Z)-2OH(5,6)); PC(18:3(6Z,9Z,12Z)/20:3(8Z,11Z,14Z)-O(5,6)); PC(18:3(6Z,9Z,12Z)/20:4(5E,8Z,12Z,14Z)-OH(11R)); PC(18:3(6Z,9Z,12Z)/20:4(5Z,7E,11Z,14Z)-OH(9)); PC(18:3(6Z,9Z,12Z)/20:4(5Z,8Z,10E,14Z)-OH(12S)); PC(18:3(6Z,9Z,12Z)/20:4(5Z,8Z,11Z,13E)+=O(15)); PC(18:3(6Z,9Z,12Z)/20:4(5Z,8Z,11Z,13E)-OH(15S)); PC(18:3(6Z,9Z,12Z)/20:4(5Z,8Z,11Z,14Z)-OH(16R)); PC(18:3(6Z,9Z,12Z)/20:4(5Z,8Z,11Z,14Z)-OH(17)); PC(18:3(6Z,9Z,12Z)/20:4(5Z,8Z,11Z,14Z)-OH(18R)); PC(18:3(6Z,9Z,12Z)/20:4(5Z,8Z,11Z,14Z)-OH(19S)); PC(18:3(6Z,9Z,12Z)/20:4(5Z,8Z,11Z,14Z)-OH(20)); PC(18:3(6Z,9Z,12Z)/20:4(6E,8Z,11Z,13E)-2OH(5S,15S)); PC(18:3(6Z,9Z,12Z)/20:4(6E,8Z,11Z,14Z)+=O(5)); PC(18:3(6Z,9Z,12Z)/20:4(6E,8Z,11Z,14Z)-OH(5S)); PC(18:3(6Z,9Z,12Z)/20:4(6Z,8E,10E,14Z)-2OH(5S,12R)); PC(18:3(6Z,9Z,12Z)/20:4(7E,9E,11Z,13E)-3OH(5S,6R,15S)); PC(18:3(6Z,9Z,12Z)/20:4(8Z,11Z,14Z,17Z)-2OH(5S,6R)); PC(18:3(6Z,9Z,12Z)/20:5(5Z,8Z,10E,14Z,17Z)-OH(12)); PC(18:3(6Z,9Z,12Z)/20:5(5Z,8Z,11Z,14Z,16E)-OH(18)); PC(18:3(6Z,9Z,12Z)/20:5(5Z,8Z,11Z,14Z,16E)-OH(18R)); PC(18:3(6Z,9Z,12Z)/20:5(6E,8Z,11Z,14Z,17Z)-OH(5)); PC(18:3(6Z,9Z,12Z)/20:5(7Z,9Z,11E,13E,17Z)-3OH(5,6,15)); PC(18:3(6Z,9Z,12Z)/22:5(4Z,7Z,10Z,13Z,19Z)-O(16,17)); PC(18:3(6Z,9Z,12Z)/22:6(4Z,7Z,10Z,12E,16Z,19Z)-OH(14)); PC(18:3(6Z,9Z,12Z)/22:6(4Z,7Z,10Z,13E,15E,19Z)-OH(17)); PC(18:3(6Z,9Z,12Z)/22:6(4Z,7Z,11E,13Z,15E,19Z)-2OH(10S,17)); PC(18:3(6Z,9Z,12Z)/22:6(4Z,8Z,10Z,13Z,16Z,19Z)-OH(7)); PC(18:3(6Z,9Z,12Z)/22:6(5Z,7Z,10Z,13Z,16Z,19Z)-OH(4)); PC(18:3(6Z,9Z,12Z)/22:6(5Z,8E,10Z,13Z,15E,19Z)-2OH(7S, 17S)); PC(18:3(6Z,9Z,12Z)/5-iso PGF2VI); PC(18:3(6Z,9Z,12Z)/6 keto-PGF1alpha); PC(18:3(6Z,9Z,12Z)/LTE4); PC(18:3(6Z,9Z,12Z)/PGD1); PC(18:3(6Z,9Z,12Z)/PGD2); PC(18:3(6Z,9Z,12Z)/PGE1); PC(18:3(6Z,9Z,12Z)/PGE2); PC(18:3(6Z,9Z,12Z)/PGF1alpha); PC(18:3(6Z,9Z,12Z)/PGF2alpha); PC(18:3(6Z,9Z,12Z)/PGJ2); PC(18:3(6Z,9Z,12Z)/TXB2); PC(18:3(9,11,15)-OH(13)/14:0); PC(18:3(9,11,15)-OH(13)/14:1(9Z)); PC(18:3(9,11,15)-OH(13)/15:0); PC(18:3(9,11,15)-OH(13)/16:0); PC(18:3(9,11,15)-OH(13)/16:1(9Z)); PC(18:3(9,11,15)-OH(13)/17:0); PC(18:3(9,11,15)-OH(13)/18:0); PC(18:3(9,11,15)-OH(13)/18:1(11Z)); PC(18:3(9,11,15)-OH(13)/18:1(9Z)); PC(18:3(9,11,15)-OH(13)/18:2(9Z,12Z)); PC(18:3(9,11,15)-OH(13)/18:3(6Z,9Z,12Z)); PC(18:3(9,11,15)-OH(13)/18:3(9Z,12Z,15Z)); PC(18:3(9,11,15)-OH(13)/18:4(6Z,9Z,12Z,15Z)); PC(18:3(9,11,15)-OH(13)/20:0); PC(18:3(9,11,15)-OH(13)/20:1(11Z)); PC(18:3(9,11,15)-OH(13)/20:2(11Z,14Z)); PC(18:3(9,11,15)-OH(13)/20:3(5Z,8Z,11Z)); PC(18:3(9,11,15)-OH(13)/20:3(8Z,11Z,14Z)); PC(18:3(9,11,15)-OH(13)/20:4(5Z,8Z,11Z,14Z)); PC(18:3(9,11,15)-OH(13)/20:4(8Z,11Z,14Z,17Z)); PC(18:3(9,11,15)-OH(13)/20:5(5Z,8Z,11Z,14Z,17Z)); PC(18:3(9,11,15)-OH(13)/22:0); PC(18:3(9,11,15)-OH(13)/22:1(13Z)); PC(18:3(9,11,15)-OH(13)/22:2(13Z,16Z)); PC(18:3(9,11,15)-OH(13)/22:3(10Z,13Z,16Z)); PC(18:3(9,11,15)-OH(13)/22:4(7Z,10Z,13Z,16Z)); PC(18:3(9,11,15)-OH(13)/22:5(4Z,7Z,10Z,13Z,16Z)); PC(18:3(9,11,15)-OH(13)/22:5(7Z,10Z,13Z,16Z,19Z)); PC(18:3(9,11,15)-OH(13)/22:6(4Z,7Z,10Z,13Z,16Z,19Z)); PC(18:3(9,11,15)-OH(13)/24:0); PC(18:3(9,11,15)-OH(13)/24:1(15Z)); PC(18:3(9,11,15)-OH(13)/2:0); PC(18:3(9,11,15)-OH(13)/DiMe(11,3)); PC(18:3(9,11,15)-OH(13)/DiMe(11,5)); PC(18:3(9,11,15)-OH(13)/DiMe(13,5)); PC(18:3(9,11,15)-OH(13)/DiMe(9,3)); PC(18:3(9,11,15)-OH(13)/DiMe(9,5)); PC(18:3(9,11,15)-OH(13)/P-16:0); PC(18:3(9,11,15)-OH(13)/P-18:0); PC(18:3(9,11,15)-OH(13)/P-18:1(11Z)); PC(18:3(9,11,15)-OH(13)/P-18:1(9Z)); PC(18:3(9Z,12Z,15Z)/18:1(12Z)-2OH(9,10)); PC(18:3(9Z,12Z,15Z)/18:1(12Z)-O(9S,10R)); PC(18:3(9Z,12Z,15Z)/18:1(9Z)-O(12,13)); PC(18:3(9Z,12Z,15Z)/18:2(10E,12Z)+=O(9)); PC(18:3(9Z,12Z,15Z)/18:2(9Z,11E)+=O(13)); PC(18:3(9Z,12Z,15Z)/18:3(10,12,15)-OH(9)); PC(18:3(9Z,12Z,15Z)/18:3(9,11,15)-OH(13)); PC(18:3(9Z,12Z,15Z)/19:0); PC(18:3(9Z,12Z,15Z)/19:1(9Z)); PC(18:3(9Z,12Z,15Z)/20:3(5Z,11Z,14Z)-O(8,9)); PC(18:3(9Z,12Z,15Z)/20:3(5Z,8Z,11Z)-O(14R,15S)); PC(18:3(9Z,12Z,15Z)/20:3(5Z,8Z,14Z)-O(11S,12R)); PC(18:3(9Z,12Z,15Z)/20:3(6,8,11)-OH(5)); PC(18:3(9Z,12Z,15Z)/20:3(8Z,11Z,14Z)-2OH(5,6)); PC(18:3(9Z,12Z,15Z)/20:3(8Z,11Z,14Z)-O(5,6)); PC(18:3(9Z,12Z,15Z)/20:4(5E,8Z,12Z,14Z)-OH(11R)); PC(18:3(9Z,12Z,15Z)/20:4(5Z,7E,11Z,14Z)-OH(9)); PC(18:3(9Z,12Z,15Z)/20:4(5Z,8Z,10E,14Z)-OH(12S)); PC(18:3(9Z,12Z,15Z)/20:4(5Z,8Z,11Z,13E)+=O(15)); PC(18:3(9Z,12Z,15Z)/20:4(5Z,8Z,11Z,13E)-OH(15S)); PC(18:3(9Z,12Z,15Z)/20:4(5Z,8Z,11Z,14Z)-OH(16R)); PC(18:3(9Z,12Z,15Z)/20:4(5Z,8Z,11Z,14Z)-OH(17)); PC(18:3(9Z,12Z,15Z)/20:4(5Z,8Z,11Z,14Z)-OH(18R)); PC(18:3(9Z,12Z,15Z)/20:4(5Z,8Z,11Z,14Z)-OH(19S)); PC(18:3(9Z,12Z,15Z)/20:4(5Z,8Z,11Z,14Z)-OH(20)); PC(18:3(9Z,12Z,15Z)/20:4(6E,8Z,11Z,13E)-2OH(5S,15S)); PC(18:3(9Z,12Z,15Z)/20:4(6E,8Z,11Z,14Z)+=O(5)); PC(18:3(9Z,12Z,15Z)/20:4(6E,8Z,11Z,14Z)-OH(5S)); PC(18:3(9Z,12Z,15Z)/20:4(6Z,8E,10E,14Z)-2OH(5S,12R)); PC(18:3(9Z,12Z,15Z)/20:4(7E,9E,11Z,13E)-3OH(5S,6R,15S)); PC(18:3(9Z,12Z,15Z)/20:4(8Z,11Z,14Z,17Z)-2OH(5S,6R)); PC(18:3(9Z,12Z,15Z)/20:5(5Z,8Z,10E,14Z,17Z)-OH(12)); PC(18:3(9Z,12Z,15Z)/20:5(5Z,8Z,11Z,14Z,16E)-OH(18)); PC(18:3(9Z,12Z,15Z)/20:5(5Z,8Z,11Z,14Z,16E)-OH(18R)); PC(18:3(9Z,12Z,15Z)/20:5(6E,8Z,11Z,14Z,17Z)-OH(5)); PC(18:3(9Z,12Z,15Z)/20:5(7Z,9Z,11E,13E,17Z)-3OH(5,6,15)); PC(18:3(9Z,12Z,15Z)/22:5(4Z,7Z,10Z,13Z,19Z)-O(16,17)); PC(18:3(9Z,12Z,15Z)/22:6(4Z,7Z,10Z,12E,16Z,19Z)-OH(14)); PC(18:3(9Z,12Z,15Z)/22:6(4Z,7Z,10Z,13E,15E,19Z)-OH(17)); PC(18:3(9Z,12Z,15Z)/22:6(4Z,7Z,11E,13Z,15E,19Z)-2OH(10S,17)); PC(18:3(9Z,12Z,15Z)/22:6(4Z,8Z,10Z,13Z,16Z,19Z)-OH(7)); PC(18:3(9Z,12Z,15Z)/22:6(5Z,7Z,10Z,13Z,16Z,19Z)-OH(4)); PC(18:3(9Z,12Z,15Z)/22:6(5Z,8E,10Z,13Z,15E,19Z)-2OH(7S, 17S)); PC(18:3(9Z,12Z,15Z)/5-iso PGF2VI); PC(18:3(9Z,12Z,15Z)/6 keto-PGF1alpha); PC(18:3(9Z,12Z,15Z)/LTE4); PC(18:3(9Z,12Z,15Z)/PGD1); PC(18:3(9Z,12Z,15Z)/PGD2); PC(18:3(9Z,12Z,15Z)/PGE1); PC(18:3(9Z,12Z,15Z)/PGE2); PC(18:3(9Z,12Z,15Z)/PGF1alpha); PC(18:3(9Z,12Z,15Z)/PGF2alpha); PC(18:3(9Z,12Z,15Z)/PGJ2); PC(18:3(9Z,12Z,15Z)/TXB2); PC(18:4(6Z,9Z,12Z,15Z)/18:1(12Z)-2OH(9,10)); PC(18:4(6Z,9Z,12Z,15Z)/18:1(12Z)-O(9S,10R)); PC(18:4(6Z,9Z,12Z,15Z)/18:1(9Z)-O(12,13)); PC(18:4(6Z,9Z,12Z,15Z)/18:2(10E,12Z)+=O(9)); PC(18:4(6Z,9Z,12Z,15Z)/18:2(9Z,11E)+=O(13)); PC(18:4(6Z,9Z,12Z,15Z)/18:3(10,12,15)-OH(9)); PC(18:4(6Z,9Z,12Z,15Z)/18:3(9,11,15)-OH(13)); PC(18:4(6Z,9Z,12Z,15Z)/20:3(5Z,11Z,14Z)-O(8,9)); PC(18:4(6Z,9Z,12Z,15Z)/20:3(5Z,8Z,11Z)-O(14R,15S)); PC(18:4(6Z,9Z,12Z,15Z)/20:3(5Z,8Z,14Z)-O(11S,12R)); PC(18:4(6Z,9Z,12Z,15Z)/20:3(6,8,11)-OH(5)); PC(18:4(6Z,9Z,12Z,15Z)/20:3(8Z,11Z,14Z)-2OH(5,6)); PC(18:4(6Z,9Z,12Z,15Z)/20:3(8Z,11Z,14Z)-O(5,6)); PC(18:4(6Z,9Z,12Z,15Z)/20:4(5E,8Z,12Z,14Z)-OH(11R)); PC(18:4(6Z,9Z,12Z,15Z)/20:4(5Z,7E,11Z,14Z)-OH(9)); PC(18:4(6Z,9Z,12Z,15Z)/20:4(5Z,8Z,10E,14Z)-OH(12S)); PC(18:4(6Z,9Z,12Z,15Z)/20:4(5Z,8Z,11Z,13E)+=O(15)); PC(18:4(6Z,9Z,12Z,15Z)/20:4(5Z,8Z,11Z,13E)-OH(15S)); PC(18:4(6Z,9Z,12Z,15Z)/20:4(5Z,8Z,11Z,14Z)-OH(16R)); PC(18:4(6Z,9Z,12Z,15Z)/20:4(5Z,8Z,11Z,14Z)-OH(17)); PC(18:4(6Z,9Z,12Z,15Z)/20:4(5Z,8Z,11Z,14Z)-OH(18R)); PC(18:4(6Z,9Z,12Z,15Z)/20:4(5Z,8Z,11Z,14Z)-OH(19S)); PC(18:4(6Z,9Z,12Z,15Z)/20:4(5Z,8Z,11Z,14Z)-OH(20)); PC(18:4(6Z,9Z,12Z,15Z)/20:4(6E,8Z,11Z,13E)-2OH(5S,15S)); PC(18:4(6Z,9Z,12Z,15Z)/20:4(6E,8Z,11Z,14Z)+=O(5)); PC(18:4(6Z,9Z,12Z,15Z)/20:4(6E,8Z,11Z,14Z)-OH(5S)); PC(18:4(6Z,9Z,12Z,15Z)/20:4(6Z,8E,10E,14Z)-2OH(5S,12R)); PC(18:4(6Z,9Z,12Z,15Z)/20:4(7E,9E,11Z,13E)-3OH(5S,6R,15S)); PC(18:4(6Z,9Z,12Z,15Z)/20:4(8Z,11Z,14Z,17Z)-2OH(5S,6R)); PC(18:4(6Z,9Z,12Z,15Z)/20:5(5Z,8Z,10E,14Z,17Z)-OH(12)); PC(18:4(6Z,9Z,12Z,15Z)/20:5(5Z,8Z,11Z,14Z,16E)-OH(18)); PC(18:4(6Z,9Z,12Z,15Z)/20:5(5Z,8Z,11Z,14Z,16E)-OH(18R)); PC(18:4(6Z,9Z,12Z,15Z)/20:5(6E,8Z,11Z,14Z,17Z)-OH(5)); PC(18:4(6Z,9Z,12Z,15Z)/20:5(7Z,9Z,11E,13E,17Z)-3OH(5,6,15)); PC(18:4(6Z,9Z,12Z,15Z)/22:5(4Z,7Z,10Z,13Z,19Z)-O(16,17)); PC(18:4(6Z,9Z,12Z,15Z)/22:6(4Z,7Z,10Z,12E,16Z,19Z)-OH(14)); PC(18:4(6Z,9Z,12Z,15Z)/22:6(4Z,7Z,10Z,13E,15E,19Z)-OH(17)); PC(18:4(6Z,9Z,12Z,15Z)/22:6(4Z,7Z,11E,13Z,15E,19Z)-2OH(10S,17)); PC(18:4(6Z,9Z,12Z,15Z)/22:6(4Z,8Z,10Z,13Z,16Z,19Z)-OH(7)); PC(18:4(6Z,9Z,12Z,15Z)/22:6(5Z,7Z,10Z,13Z,16Z,19Z)-OH(4)); PC(18:4(6Z,9Z,12Z,15Z)/22:6(5Z,8E,10Z,13Z,15E,19Z)-2OH(7S, 17S)); PC(18:4(6Z,9Z,12Z,15Z)/5-iso PGF2VI); PC(18:4(6Z,9Z,12Z,15Z)/6 keto-PGF1alpha); PC(18:4(6Z,9Z,12Z,15Z)/LTE4); PC(18:4(6Z,9Z,12Z,15Z)/PGD1); PC(18:4(6Z,9Z,12Z,15Z)/PGD2); PC(18:4(6Z,9Z,12Z,15Z)/PGE1); PC(18:4(6Z,9Z,12Z,15Z)/PGE2); PC(18:4(6Z,9Z,12Z,15Z)/PGF1alpha); PC(18:4(6Z,9Z,12Z,15Z)/PGF2alpha); PC(18:4(6Z,9Z,12Z,15Z)/PGJ2); PC(18:4(6Z,9Z,12Z,15Z)/TXB2); PC(20:0/18:1(12Z)-2OH(9,10)); PC(20:0/18:1(12Z)-O(9S,10R)); PC(20:0/18:1(9Z)-O(12,13)); PC(20:0/18:2(10E,12Z)+=O(9)); PC(20:0/18:2(9Z,11E)+=O(13)); PC(20:0/18:3(10,12,15)-OH(9)); PC(20:0/18:3(9,11,15)-OH(13)); PC(20:0/20:3(5Z,11Z,14Z)-O(8,9)); PC(20:0/20:3(5Z,8Z,11Z)-O(14R,15S)); PC(20:0/20:3(5Z,8Z,14Z)-O(11S,12R)); PC(20:0/20:3(6,8,11)-OH(5)); PC(20:0/20:3(8Z,11Z,14Z)-2OH(5,6)); PC(20:0/20:3(8Z,11Z,14Z)-O(5,6)); PC(20:0/20:4(5E,8Z,12Z,14Z)-OH(11R)); PC(20:0/20:4(5Z,7E,11Z,14Z)-OH(9)); PC(20:0/20:4(5Z,8Z,10E,14Z)-OH(12S)); PC(20:0/20:4(5Z,8Z,11Z,13E)+=O(15)); PC(20:0/20:4(5Z,8Z,11Z,13E)-OH(15S)); PC(20:0/20:4(5Z,8Z,11Z,14Z)-OH(16R)); PC(20:0/20:4(5Z,8Z,11Z,14Z)-OH(17)); PC(20:0/20:4(5Z,8Z,11Z,14Z)-OH(18R)); PC(20:0/20:4(5Z,8Z,11Z,14Z)-OH(19S)); PC(20:0/20:4(5Z,8Z,11Z,14Z)-OH(20)); PC(20:0/20:4(6E,8Z,11Z,13E)-2OH(5S,15S)); PC(20:0/20:4(6E,8Z,11Z,14Z)+=O(5)); PC(20:0/20:4(6E,8Z,11Z,14Z)-OH(5S)); PC(20:0/20:4(6Z,8E,10E,14Z)-2OH(5S,12R)); PC(20:0/20:4(7E,9E,11Z,13E)-3OH(5S,6R,15S)); PC(20:0/20:4(8Z,11Z,14Z,17Z)-2OH(5S,6R)); PC(20:0/20:5(5Z,8Z,10E,14Z,17Z)-OH(12)); PC(20:0/20:5(5Z,8Z,11Z,14Z,16E)-OH(18)); PC(20:0/20:5(5Z,8Z,11Z,14Z,16E)-OH(18R)); PC(20:0/20:5(6E,8Z,11Z,14Z,17Z)-OH(5)); PC(20:0/20:5(7Z,9Z,11E,13E,17Z)-3OH(5,6,15)); PC(20:0/22:5(4Z,7Z,10Z,13Z,19Z)-O(16,17)); PC(20:0/22:6(4Z,7Z,10Z,12E,16Z,19Z)-OH(14)); PC(20:0/22:6(4Z,7Z,10Z,13E,15E,19Z)-OH(17)); PC(20:0/22:6(4Z,7Z,11E,13Z,15E,19Z)-2OH(10S,17)); PC(20:0/22:6(4Z,8Z,10Z,13Z,16Z,19Z)-OH(7)); PC(20:0/22:6(5Z,7Z,10Z,13Z,16Z,19Z)-OH(4)); PC(20:0/22:6(5Z,8E,10Z,13Z,15E,19Z)-2OH(7S, 17S)); PC(20:0/5-iso PGF2VI); PC(20:0/6 keto-PGF1alpha); PC(20:0/LTE4); PC(20:0/PGD1); PC(20:0/PGD2)

Protein: Probable phospholipid-transporting ATPase IF (gene ATP11B, UniProt Q9Y2G3, HMDBP01485, locus 3q27); also called ATPase IR, ATPase class VI type 11B (part 5 of 22)